One subsystem of 2015_07_22_model (marichards/methanococcus), a genome-scale metabolic model of an organism or community that the file does not name: 10 reactions and 7 genes.

1. O-Acetyl-L-homoserine acetate-lyase (adding methanethiol), EC 2.5.1.49
   O-Acetyl-L-homoserine + H2S2O3 + Reduced thioredoxin => Oxidized thioredoxin + Homocysteine + Sulfite + Acetate  (cytosol)
   Genes: mmp0012

2. 5-Methyltetrahydropteroyltri-L-glutamate:L-homocysteine, EC 2.1.1.14
   Homocysteine + 5-Methyltetrahydropteroyltri-L-glutamate <=> L-Methionine + Tetrahydropteroyltri-L-glutamate  (cytosol)
   Genes: mmp0401

3. ATP:L-methione S-adenosyltransferase, EC 2.5.1.6
   L-Methionine + H2O + ATP => Phosphate + PPi + S-Adenosyl-L-methionine  (cytosol)
   Genes: mmp1640

4. Homocysteine Synthesis
   L-Aspartate4-semialdehyde + H2S + H2 <=> Homocysteine + H2O  (cytosol)
   Genes: mmp1358 and mmp1359

5. Methionine Synthase
   Homocysteine + 5-Methyl-H4MPT => L-Methionine + H4MPT  (cytosol)

6. L-Homoserine:NADP+ oxidoreductase, EC 1.1.1.3
   H + NADPH + L-Aspartate4-semialdehyde => NADP + L-Homoserine  (cytosol)
   Genes: mmp1702

7. ATP:L-homoserine O-phosphotransferase, EC 2.7.1.39
   L-Homoserine + ATP <=> ADP + O-Phospho-L-homoserine  (cytosol)
   Genes: mmp0295

8. O-Acetyl-L-homoserine acetate-lyase (adding methanethiol), EC 2.5.1.49, 4.2.99.8, 4.2.99.10
   O-Acetyl-L-homoserine + H2S => H + Homocysteine + Acetate  (cytosol)
   Genes: mmp0012

9. L-Homoserine:NAD+ oxidoreductase, EC 1.1.1.3
   H + NADH + L-Aspartate4-semialdehyde => NAD + L-Homoserine  (cytosol)
   Genes: mmp1702

10. O-Succinyl-L-homoserine succinate-lyase (adding cysteine), EC 2.5.1.48, 4.2.99.9, 2.5.1.-
   H2S + O-Succinyl-L-homoserine => H + Homocysteine + Succinate  (cytosol)
   Genes: mmp0012

Subsystem: Methionine Biosynthesis